A KEGG organism pathway
Organism: Lonsdalea britannica (Prokaryotes > Bacteria > Enterobacteria > Lonsdalea) (part 1 of 2)
The steps and any description are KEGG's general ones. This genome's genes are matched to them by orthology.

Reaction sequence 1
1. L-Glutamate => L-Glutamyl-tRNA(Glu). tRNA(Glu) + L-Glutamate + ATP <=> L-Glutamyl-tRNA(Glu) + Diphosphate + AMP (R05578, EC 6.1.1.17). Catalysed by glutamyl-tRNA synthetase: gltX (CKQ53_00190), gltX (CKQ53_18015).
2. L-Glutamyl-tRNA(Glu) => (S)-4-Amino-5-oxopentanoate. L-Glutamyl-tRNA(Glu) + NADPH + H+ <=> (S)-4-Amino-5-oxopentanoate + tRNA(Glu) + NADP+ (R04109, EC 1.2.1.70). Catalysed by glutamyl-tRNA reductase: CKQ53_13930.
3. (S)-4-Amino-5-oxopentanoate => 5-Aminolevulinate. 5-Aminolevulinate <=> (S)-4-Amino-5-oxopentanoate (R02272, EC 5.4.3.8). Catalysed by glutamate-1-semialdehyde 2,1-aminomutase: hemL (CKQ53_00440).
4. 5-Aminolevulinate => Porphobilinogen. 2 5-Aminolevulinate <=> Porphobilinogen + 2 H2O (R00036, EC 4.2.1.24). Catalysed by porphobilinogen synthase: CKQ53_06065.
5. Porphobilinogen => Hydroxymethylbilane. 4 Porphobilinogen + H2O <=> Hydroxymethylbilane + 4 Ammonia (R00084, EC 2.5.1.61). Catalysed by hydroxymethylbilane synthase: CKQ53_03980.
6. Hydroxymethylbilane => Uroporphyrinogen III. Hydroxymethylbilane <=> Uroporphyrinogen III + H2O (R03165, EC 4.2.1.75). Catalysed by uroporphyrinogen-III synthase: CKQ53_03985.
7. Uroporphyrinogen III => Coproporphyrinogen III. Uroporphyrinogen III <=> Coproporphyrinogen III + 4 CO2 (R03197, EC 4.1.1.37). Catalysed by uroporphyrinogen decarboxylase: CKQ53_06260.
8. Coproporphyrinogen III => Protoporphyrinogen IX. Coproporphyrinogen III + Oxygen <=> Protoporphyrinogen IX + 2 CO2 + 2 H2O (R03220, EC 1.3.3.3). Catalysed by coproporphyrinogen III oxidase: CKQ53_08545. Alternatively: Coproporphyrinogen III + 2 S-Adenosyl-L-methionine <=> Protoporphyrinogen IX + 2 CO2 + 2 L-Methionine + 2 5'-Deoxyadenosine (R06895, EC 1.3.98.3). Catalysed by oxygen-independent coproporphyrinogen III oxidase: CKQ53_00870, hemN (CKQ53_04920).
9. Protoporphyrinogen IX => Protoporphyrin. Protoporphyrinogen IX + 3 Quinone <=> Protoporphyrin + 3 Hydroquinone (R09489, EC 1.3.5.3). Catalysed by menaquinone-dependent protoporphyrinogen oxidase: CKQ53_06100.
10. Protoporphyrin => Heme. Protoporphyrin + Fe2+ <=> Heme + 2 H+ (R00310, EC 4.98.1.1). Catalysed by protoporphyrin/coproporphyrin ferrochelatase: CKQ53_09880.

Reaction sequence 2
1. Malonyl-[acyl-carrier protein] => Malonyl-[acp] methyl ester. S-Adenosyl-L-methionine + Malonyl-[acyl-carrier protein] <=> S-Adenosyl-L-homocysteine + Malonyl-[acp] methyl ester (R09543, EC 2.1.1.197). Catalysed by malonyl-CoA O-methyltransferase: bioC (CKQ53_15970).
2. Malonyl-[acp] methyl ester => 3-Ketoglutaryl-[acp] methyl ester. Malonyl-[acp] methyl ester + Malonyl-[acyl-carrier protein] <=> 3-Ketoglutaryl-[acp] methyl ester + CO2 + Acyl-carrier protein (R10115, EC 2.3.1.179, 2.3.1.41). Catalysed by 3-oxoacyl-[acyl-carrier-protein] synthase I: CKQ53_16915; 3-oxoacyl-[acyl-carrier-protein] synthase II: CKQ53_12235.
3. 3-Ketoglutaryl-[acp] methyl ester => 3-Hydroxyglutaryl-[acp] methyl ester. 3-Ketoglutaryl-[acp] methyl ester + NADPH + H+ <=> 3-Hydroxyglutaryl-[acp] methyl ester + NADP+ (R10116, EC 1.1.1.100). Catalysed by 3-oxoacyl-[acyl-carrier protein] reductase: CKQ53_05980, fabG (CKQ53_12225), CKQ53_16375.
4. 3-Hydroxyglutaryl-[acp] methyl ester => Enoylglutaryl-[acp] methyl ester. 3-Hydroxyglutaryl-[acp] methyl ester <=> Enoylglutaryl-[acp] methyl ester + H2O (R10117, EC 4.2.1.59). Catalysed by 3-hydroxyacyl-[acyl-carrier-protein] dehydratase: fabZ (CKQ53_09235).
5. Enoylglutaryl-[acp] methyl ester => Glutaryl-[acp] methyl ester. Enoylglutaryl-[acp] methyl ester + NADPH + H+ <=> Glutaryl-[acp] methyl ester + NADP+ (R10118, EC 1.3.1.10). Catalysed by enoyl-[acyl-carrier protein] reductase I: CKQ53_12865.
6. Glutaryl-[acp] methyl ester => 3-Ketopimeloyl-[acp] methyl ester. Glutaryl-[acp] methyl ester + Malonyl-[acyl-carrier protein] <=> 3-Ketopimeloyl-[acp] methyl ester + CO2 + Acyl-carrier protein (R10119, EC 2.3.1.179, 2.3.1.41). Catalysed by 3-oxoacyl-[acyl-carrier-protein] synthase I: CKQ53_16915; 3-oxoacyl-[acyl-carrier-protein] synthase II: CKQ53_12235.
7. 3-Ketopimeloyl-[acp] methyl ester => 3-Hydroxypimeloyl-[acp] methyl ester. 3-Ketopimeloyl-[acp] methyl ester + NADPH + H+ <=> 3-Hydroxypimeloyl-[acp] methyl ester + NADP+ (R10120, EC 1.1.1.100). Catalysed by 3-oxoacyl-[acyl-carrier protein] reductase: CKQ53_05980, fabG, CKQ53_16375.
8. 3-Hydroxypimeloyl-[acp] methyl ester => Enoylpimeloyl-[acp] methyl ester. 3-Hydroxypimeloyl-[acp] methyl ester <=> Enoylpimeloyl-[acp] methyl ester + H2O (R10121, EC 4.2.1.59). Catalysed by 3-hydroxyacyl-[acyl-carrier-protein] dehydratase: fabZ.
9. Enoylpimeloyl-[acp] methyl ester => Pimeloyl-[acyl-carrier protein] methyl ester. Enoylpimeloyl-[acp] methyl ester + NADPH + H+ <=> Pimeloyl-[acyl-carrier protein] methyl ester + NADP+ (R10122, EC 1.3.1.10). Catalysed by enoyl-[acyl-carrier protein] reductase I: CKQ53_12865.
10. Pimeloyl-[acyl-carrier protein] methyl ester => Pimeloyl-[acyl-carrier protein]. Pimeloyl-[acyl-carrier protein] methyl ester + H2O <=> Pimeloyl-[acyl-carrier protein] + Methanol (R09725, EC 3.1.1.85). Catalysed by pimeloyl-[acyl-carrier protein] methyl ester esterase: bioH (CKQ53_03835).

Reaction sequence 3
1. GTP => 2,5-Diamino-6-(5-phospho-D-ribosylamino)pyrimidin-4(3H)-one. GTP + 4 H2O <=> Formate + 2,5-Diamino-6-(5-phospho-D-ribosylamino)pyrimidin-4(3H)-one + 2 Orthophosphate (R00425, EC 3.5.4.25). Catalysed by GTP cyclohydrolase II: ribA (CKQ53_12800).
2. 2,5-Diamino-6-(5-phospho-D-ribosylamino)pyrimidin-4(3H)-one => 5-Amino-6-(5'-phosphoribosylamino)uracil. 2,5-Diamino-6-(5-phospho-D-ribosylamino)pyrimidin-4(3H)-one + H2O <=> 5-Amino-6-(5'-phosphoribosylamino)uracil + Ammonia (R03459, EC 3.5.4.26). Catalysed by diaminohydroxyphosphoribosylaminopyrimidine deaminase / 5-amino-6-(5-phosphoribosylamino)uracil reductase: ribD (CKQ53_09580).
3. 5-Amino-6-(5'-phosphoribosylamino)uracil => 5-Amino-6-(5'-phospho-D-ribitylamino)uracil. 5-Amino-6-(5'-phospho-D-ribitylamino)uracil + NADP+ <=> 5-Amino-6-(5'-phosphoribosylamino)uracil + NADPH + H+ (R03458, EC 1.1.1.193). Catalysed by diaminohydroxyphosphoribosylaminopyrimidine deaminase / 5-amino-6-(5-phosphoribosylamino)uracil reductase: ribD.
4. 5-Amino-6-(5'-phospho-D-ribitylamino)uracil => 5-Amino-6-(1-D-ribitylamino)uracil. 5-Amino-6-(5'-phospho-D-ribitylamino)uracil + H2O <=> 5-Amino-6-(1-D-ribitylamino)uracil + Orthophosphate (R07280, EC 3.1.3.104). Catalysed by FMN hydrolase / 5-amino-6-(5-phospho-D-ribitylamino)uracil phosphatase: CKQ53_03950.
5. New starting compound: D-Ribulose 5-phosphate => L-3,4-Dihydroxybutan-2-one 4-phosphate. D-Ribulose 5-phosphate <=> L-3,4-Dihydroxybutan-2-one 4-phosphate + Formate (R07281, EC 4.1.99.12). Catalysed by 3,4-dihydroxy 2-butanone 4-phosphate synthase: ribB (CKQ53_08625).
6. 5-Amino-6-(1-D-ribitylamino)uracil + L-3,4-Dihydroxybutan-2-one 4-phosphate => 6,7-Dimethyl-8-(D-ribityl)lumazine. 5-Amino-6-(1-D-ribitylamino)uracil + L-3,4-Dihydroxybutan-2-one 4-phosphate <=> 6,7-Dimethyl-8-(D-ribityl)lumazine + 2 H2O + Orthophosphate (R04457, EC 2.5.1.78). Catalysed by 6,7-dimethyl-8-ribityllumazine synthase: CKQ53_09585.
7. 6,7-Dimethyl-8-(D-ribityl)lumazine => Riboflavin. 2 6,7-Dimethyl-8-(D-ribityl)lumazine <=> Riboflavin + 5-Amino-6-(1-D-ribitylamino)uracil (R00066, EC 2.5.1.9). Catalysed by riboflavin synthase: CKQ53_12705.
8. Riboflavin => FMN. ATP + Riboflavin <=> ADP + FMN (R00549, EC 2.7.1.26). Catalysed by riboflavin kinase / FMN adenylyltransferase: ribF (CKQ53_02715).
9. FMN => FAD. ATP + FMN <=> Diphosphate + FAD (R00161, EC 2.7.7.2). Catalysed by riboflavin kinase / FMN adenylyltransferase: ribF.

Reaction sequence 4
1. Chorismate <=> 4-Hydroxybenzoate. 4-Hydroxybenzoate + Pyruvate <=> Chorismate (R01302, EC 4.1.3.40). Catalysed by chorismate lyase: CKQ53_07630.
2. 4-Hydroxybenzoate + all-trans-Polyprenyl diphosphate => 4-Hydroxy-3-polyprenylbenzoate. all-trans-Polyprenyl diphosphate + 4-Hydroxybenzoate <=> 4-Hydroxy-3-polyprenylbenzoate + Diphosphate (R05000, EC 2.5.1.39). Catalysed by 4-hydroxybenzoate polyprenyltransferase: CKQ53_07635.
3. 4-Hydroxy-3-polyprenylbenzoate => 2-Polyprenylphenol. 2-Polyprenylphenol + CO2 <=> 4-Hydroxy-3-polyprenylbenzoate (R04985, EC 4.1.1.98). Catalysed by 4-hydroxy-3-polyprenylbenzoate decarboxylase: CKQ53_06075; flavin prenyltransferase: CKQ53_11105, CKQ53_16860.
4. 2-Polyprenylphenol => 2-Polyprenyl-6-hydroxyphenol. 2-Polyprenylphenol + NADPH + H+ + Oxygen <=> 2-Polyprenyl-6-hydroxyphenol + NADP+ + H2O (R08768, EC 1.14.13.240). Catalysed by 2-polyprenylphenol 6-hydroxylase: CKQ53_07275.
5. 2-Polyprenyl-6-hydroxyphenol => 2-Polyprenyl-6-methoxyphenol. 2-Polyprenyl-6-hydroxyphenol + S-Adenosyl-L-methionine <=> 2-Polyprenyl-6-methoxyphenol + S-Adenosyl-L-homocysteine (R08769, EC 2.1.1.222). Catalysed by 2-polyprenyl-6-hydroxyphenyl methylase / 3-demethylubiquinone-9 3-methyltransferase: CKQ53_09980.
6. 2-Polyprenyl-6-methoxyphenol => 2-Methoxy-6-all-trans-polyprenyl-1,4-benzoquinol. 2-Polyprenyl-6-methoxyphenol + Oxygen <=> 2-Methoxy-6-all-trans-polyprenyl-1,4-benzoquinol + H2O (R12658, EC 1.14.13.-). Catalysed by 2-octaprenyl-6-methoxyphenol hydroxylase: CKQ53_07280.
7. 2-Methoxy-6-all-trans-polyprenyl-1,4-benzoquinol => 5-Methoxy-2-methyl-3-(all-trans-polyprenyl)benzene-1,4-diol. S-Adenosyl-L-methionine + 2-Methoxy-6-all-trans-polyprenyl-1,4-benzoquinol <=> S-Adenosyl-L-homocysteine + 5-Methoxy-2-methyl-3-(all-trans-polyprenyl)benzene-1,4-diol (R09737, EC 2.1.1.201). Catalysed by demethylmenaquinone methyltransferase / 2-methoxy-6-polyprenyl-1,4-benzoquinol methylase: CKQ53_06030.
8. 5-Methoxy-2-methyl-3-(all-trans-polyprenyl)benzene-1,4-diol => 3-Demethylubiquinol. 5-Methoxy-2-methyl-3-(all-trans-polyprenyl)benzene-1,4-diol + Reduced acceptor + Oxygen <=> 3-Demethylubiquinol + Acceptor + H2O (R12067, EC 1.14.99.60). Catalysed by 3-demethoxyubiquinol 3-hydroxylase: ubiF (CKQ53_10370).
9. 3-Demethylubiquinol => Ubiquinol. S-Adenosyl-L-methionine + 3-Demethylubiquinol <=> S-Adenosyl-L-homocysteine + Ubiquinol (R12657, EC 2.1.1.64). Catalysed by 2-polyprenyl-6-hydroxyphenyl methylase / 3-demethylubiquinone-9 3-methyltransferase: CKQ53_09980.

Reaction sequence 5 (genes listed for only part of it)
1. GTP => Formamidopyrimidine nucleoside triphosphate. GTP + H2O <=> Formamidopyrimidine nucleoside triphosphate (R00428, EC 3.5.4.16). Catalysed by GTP cyclohydrolase IA: CKQ53_15510.
2. Formamidopyrimidine nucleoside triphosphate => 2,5-Diaminopyrimidine nucleoside triphosphate. Formamidopyrimidine nucleoside triphosphate + H2O <=> 2,5-Diaminopyrimidine nucleoside triphosphate + Formate (R05046, EC 3.5.4.16). Catalysed by GTP cyclohydrolase IA: CKQ53_15510.
3. 2,5-Diaminopyrimidine nucleoside triphosphate <=> 2,5-Diamino-6-(5'-triphosphoryl-3',4'-trihydroxy-2'-oxopentyl)-amino-4-oxopyrimidine (R05048, EC 3.5.4.16). Catalysed by GTP cyclohydrolase IA: CKQ53_15510.
4. 2,5-Diamino-6-(5'-triphosphoryl-3',4'-trihydroxy-2'-oxopentyl)-amino-4-oxopyrimidine => 7,8-Dihydroneopterin 3'-triphosphate. 7,8-Dihydroneopterin 3'-triphosphate + H2O <=> 2,5-Diamino-6-(5'-triphosphoryl-3',4'-trihydroxy-2'-oxopentyl)-amino-4-oxopyrimidine (R04639, EC 3.5.4.16). Catalysed by GTP cyclohydrolase IA: CKQ53_15510.
5. 7,8-Dihydroneopterin 3'-triphosphate => Dihydroneopterin phosphate. 7,8-Dihydroneopterin 3'-triphosphate + H2O <=> Dihydroneopterin phosphate + Diphosphate (R04638, EC 3.6.1.67). Catalysed by dihydroneopterin triphosphate diphosphatase: CKQ53_14895.
6. Dihydroneopterin phosphate => 7,8-Dihydroneopterin. Reaction R04621. No gene is listed for this step.
  Alternative to steps 5-6: 7,8-Dihydroneopterin 3'-triphosphate => 7,8-Dihydroneopterin. 7,8-Dihydroneopterin 3'-triphosphate + 3 H2O <=> 7,8-Dihydroneopterin + 3 Orthophosphate (R04620, EC 3.1.3.1). Catalysed by alkaline phosphatase: CKQ53_03830.
7. 7,8-Dihydroneopterin => 6-(Hydroxymethyl)-7,8-dihydropterin. 7,8-Dihydroneopterin <=> Glycolaldehyde + 6-(Hydroxymethyl)-7,8-dihydropterin (R03504, EC 4.1.2.25). Catalysed by 7,8-dihydroneopterin aldolase/epimerase/oxygenase: folB (CKQ53_01905).
8. 6-(Hydroxymethyl)-7,8-dihydropterin => 6-Hydroxymethyl-7,8-dihydropterin diphosphate. ATP + 6-(Hydroxymethyl)-7,8-dihydropterin <=> AMP + 6-Hydroxymethyl-7,8-dihydropterin diphosphate (R03503, EC 2.7.6.3). Catalysed by 2-amino-4-hydroxy-6-hydroxymethyldihydropteridine diphosphokinase: folK (CKQ53_00495).
9. From the product of step 7: 6-(Hydroxymethyl)-7,8-dihydropterin => Dihydropteroate. 6-(Hydroxymethyl)-7,8-dihydropterin + 4-Aminobenzoate <=> Dihydropteroate + H2O (R03066, EC 2.5.1.15). Catalysed by dihydropteroate synthase: CKQ53_07900.
10. From the product of step 8: 6-Hydroxymethyl-7,8-dihydropterin diphosphate => Dihydropteroate. 6-Hydroxymethyl-7,8-dihydropterin diphosphate + 4-Aminobenzoate <=> Diphosphate + Dihydropteroate (R03067, EC 2.5.1.15). Catalysed by dihydropteroate synthase: CKQ53_07900.
11. Dihydropteroate => Dihydrofolate. ATP + Dihydropteroate + L-Glutamate <=> ADP + Orthophosphate + Dihydrofolate (R02237, EC 6.3.2.12, 6.3.2.17). Catalysed by dihydrofolate synthase / folylpolyglutamate synthase: CKQ53_16880.
12. Dihydrofolate <=> Tetrahydrofolate. Tetrahydrofolate + NAD+ <=> Dihydrofolate + NADH + H+ (R00936, EC 1.5.1.3). Catalysed by dihydrofolate reductase: folA (CKQ53_02660). Alternatively: Tetrahydrofolate + NADP+ <=> Dihydrofolate + NADPH + H+ (R00939, EC 1.5.1.3). Catalysed by dihydrofolate reductase: folA.

Reaction sequence 6 (genes listed for only part of it)
1. Sulfur-carrier protein => Adenylyl-[sulfur-carrier protein]. Sulfur-carrier protein + ATP <=> Adenylyl-[sulfur-carrier protein] + Diphosphate (R07459, EC 2.7.7.73). Catalysed by sulfur carrier protein ThiS adenylyltransferase: CKQ53_06240.
2. Adenylyl-[sulfur-carrier protein] => Thiocarboxy-[sulfur-carrier protein]. [Enzyme]-S-sulfanylcysteine + Adenylyl-[sulfur-carrier protein] + Reduced acceptor <=> AMP + Thiocarboxy-[sulfur-carrier protein] + [Enzyme]-cysteine + Acceptor (R07461, EC 2.8.1.4). Catalysed by tRNA uracil 4-sulfurtransferase: CKQ53_09620.
3. New starting compound: L-Tyrosine => Iminoglycine. L-Tyrosine + S-Adenosyl-L-methionine + Reduced acceptor <=> Iminoglycine + 4-Cresol + 5'-Deoxyadenosine + L-Methionine + Acceptor (R10246, EC 4.1.99.19). Catalysed by 2-iminoacetate synthase: CKQ53_06225.
4. 1-Deoxy-D-xylulose 5-phosphate + Iminoglycine + Thiocarboxy-[sulfur-carrier protein] => 2-[(2R,5Z)-2-Carboxy-4-methylthiazol-5(2H)-ylidene]ethyl phosphate. 1-Deoxy-D-xylulose 5-phosphate + Iminoglycine + Thiocarboxy-[sulfur-carrier protein] <=> 2-[(2R,5Z)-2-Carboxy-4-methylthiazol-5(2H)-ylidene]ethyl phosphate + Sulfur-carrier protein + 2 H2O (R10247, EC 2.8.1.10). Catalysed by thiazole synthase: CKQ53_06230.
5. 2-[(2R,5Z)-2-Carboxy-4-methylthiazol-5(2H)-ylidene]ethyl phosphate => 2-(2-Carboxy-4-methylthiazol-5-yl)ethyl phosphate. Reaction R09977. No gene is listed for this step.
6. New starting compound: Aminoimidazole ribotide => 4-Amino-2-methyl-5-(phosphooxymethyl)pyrimidine. Aminoimidazole ribotide + S-Adenosyl-L-methionine <=> 4-Amino-2-methyl-5-(phosphooxymethyl)pyrimidine + 5'-Deoxyadenosine + L-Methionine + Formate + CO (R03472, EC 4.1.99.17). Catalysed by phosphomethylpyrimidine synthase: CKQ53_06250.
7. 4-Amino-2-methyl-5-(phosphooxymethyl)pyrimidine => 4-Amino-5-hydroxymethyl-2-methylpyrimidine diphosphate. ATP + 4-Amino-2-methyl-5-(phosphooxymethyl)pyrimidine <=> ADP + 4-Amino-5-hydroxymethyl-2-methylpyrimidine diphosphate (R04509, EC 2.7.4.7). Catalysed by hydroxymethylpyrimidine/phosphomethylpyrimidine kinase: thiD (CKQ53_17545).
8. 4-Amino-5-hydroxymethyl-2-methylpyrimidine diphosphate + 2-(2-Carboxy-4-methylthiazol-5-yl)ethyl phosphate => Thiamin monophosphate. 4-Amino-5-hydroxymethyl-2-methylpyrimidine diphosphate + 2-(2-Carboxy-4-methylthiazol-5-yl)ethyl phosphate <=> Thiamin monophosphate + Diphosphate + CO2 (R10712, EC 2.5.1.3). Catalysed by thiamine-phosphate pyrophosphorylase: CKQ53_06245.
9. Thiamin monophosphate => Thiamin diphosphate. ATP + Thiamin monophosphate <=> ADP + Thiamin diphosphate (R00617, EC 2.7.4.16). Catalysed by thiamine-monophosphate kinase: CKQ53_09595.

Reaction sequence 7
1. L-Glutamyl-tRNA(Glu) => (S)-4-Amino-5-oxopentanoate. Reaction R04109 (CKQ53_13930), as in step 2 of reaction sequence 1.
2. (S)-4-Amino-5-oxopentanoate => 5-Aminolevulinate. Reaction R02272 (hemL), as in step 3 of reaction sequence 1.
3. 5-Aminolevulinate => Porphobilinogen. Reaction R00036 (CKQ53_06065), as in step 4 of reaction sequence 1.
4. Porphobilinogen => Hydroxymethylbilane. Reaction R00084 (CKQ53_03980), as in step 5 of reaction sequence 1.
5. Hydroxymethylbilane => Uroporphyrinogen III. Reaction R03165 (CKQ53_03985), as in step 6 of reaction sequence 1.
6. Uroporphyrinogen III => Precorrin 2. 2 S-Adenosyl-L-methionine + Uroporphyrinogen III <=> 2 S-Adenosyl-L-homocysteine + Precorrin 2 (R03194, EC 2.1.1.107). Catalysed by uroporphyrin-III C-methyltransferase / precorrin-2 dehydrogenase / sirohydrochlorin ferrochelatase: cobA (CKQ53_01780); uroporphyrin-III C-methyltransferase: CKQ53_03990.
7. Precorrin 2 => Sirohydrochlorin. Precorrin 2 + NAD+ <=> Sirohydrochlorin + NADH + H+ (R03947, EC 1.3.1.76). Catalysed by uroporphyrin-III C-methyltransferase / precorrin-2 dehydrogenase / sirohydrochlorin ferrochelatase: cobA.
8. Sirohydrochlorin => Siroheme. Siroheme + 2 H+ <=> Fe2+ + Sirohydrochlorin (R02864, EC 4.99.1.4). Catalysed by uroporphyrin-III C-methyltransferase / precorrin-2 dehydrogenase / sirohydrochlorin ferrochelatase: cobA.

Reaction sequence 8
1. Chorismate <=> 4-Hydroxybenzoate. Reaction R01302 (CKQ53_07630), as in step 1 of reaction sequence 4.
2. 4-Hydroxybenzoate + all-trans-Polyprenyl diphosphate => 4-Hydroxy-3-polyprenylbenzoate. Reaction R05000 (CKQ53_07635), as in step 2 of reaction sequence 4.
3. 4-Hydroxy-3-polyprenylbenzoate => 2-Polyprenylphenol. Reaction R04985 (CKQ53_06075, CKQ53_11105, CKQ53_16860), as in step 3 of reaction sequence 4.
4. 2-Polyprenylphenol => 2-Polyprenyl-6-hydroxyphenol. 2-Polyprenylphenol + Prephenate + Acceptor <=> 2-Polyprenyl-6-hydroxyphenol + Phenylpyruvate + CO2 + Reduced acceptor (R13439, EC 1.97.1.15). Catalysed by 2-(all-trans-polyprenyl)phenol 6-hydroxylase (prephenate) UbiU: CKQ53_07980; 2-(all-trans-polyprenyl)phenol 6-hydroxylase (prephenate) UbiV: CKQ53_07975.
5. 2-Polyprenyl-6-hydroxyphenol => 2-Polyprenyl-6-methoxyphenol. Reaction R08769 (CKQ53_09980), as in step 5 of reaction sequence 4.
6. 2-Polyprenyl-6-methoxyphenol => 2-Methoxy-6-all-trans-polyprenyl-1,4-benzoquinol. 2-Polyprenyl-6-methoxyphenol + Prephenate + Acceptor <=> 2-Methoxy-6-all-trans-polyprenyl-1,4-benzoquinol + Phenylpyruvate + CO2 + Reduced acceptor (R13440, EC 1.97.1.15). Catalysed by 2-(all-trans-polyprenyl)phenol 6-hydroxylase (prephenate) UbiU: CKQ53_07980; 2-(all-trans-polyprenyl)phenol 6-hydroxylase (prephenate) UbiV: CKQ53_07975.
7. 2-Methoxy-6-all-trans-polyprenyl-1,4-benzoquinol => 5-Methoxy-2-methyl-3-(all-trans-polyprenyl)benzene-1,4-diol. Reaction R09737 (CKQ53_06030), as in step 7 of reaction sequence 4.
8. 5-Methoxy-2-methyl-3-(all-trans-polyprenyl)benzene-1,4-diol => 3-Demethylubiquinol. 5-Methoxy-2-methyl-3-(all-trans-polyprenyl)benzene-1,4-diol + Prephenate + Acceptor <=> 3-Demethylubiquinol + Phenylpyruvate + CO2 + Reduced acceptor (R13441, EC 1.97.1.15). Catalysed by 2-(all-trans-polyprenyl)phenol 6-hydroxylase (prephenate) UbiU: CKQ53_07980; 2-(all-trans-polyprenyl)phenol 6-hydroxylase (prephenate) UbiV: CKQ53_07975.
9. 3-Demethylubiquinol => Ubiquinol. Reaction R12657 (CKQ53_09980), as in step 9 of reaction sequence 4.

Reaction sequence 9
1. D-Erythrose 4-phosphate <=> 4-Phospho-D-erythronate. D-Erythrose 4-phosphate + NAD+ + H2O <=> 4-Phospho-D-erythronate + NADH + H+ (R01825, EC 1.2.1.72). Catalysed by D-erythrose 4-phosphate dehydrogenase: CKQ53_02920.
2. 4-Phospho-D-erythronate <=> 2-Oxo-3-hydroxy-4-phosphobutanoate. 4-Phospho-D-erythronate + NAD+ <=> 2-Oxo-3-hydroxy-4-phosphobutanoate + NADH + H+ (R04210, EC 1.1.1.290). Catalysed by erythronate-4-phosphate dehydrogenase: CKQ53_16905.
3. 2-Oxo-3-hydroxy-4-phosphobutanoate <=> O-Phospho-4-hydroxy-L-threonine. O-Phospho-4-hydroxy-L-threonine + 2-Oxoglutarate <=> 2-Oxo-3-hydroxy-4-phosphobutanoate + L-Glutamate (R05085, EC 2.6.1.52). Catalysed by phosphoserine aminotransferase: CKQ53_05450, CKQ53_15255.

This pathway is Biosynthesis of cofactors - Lonsdalea britannica.
KEGG pathway lbq01240
Class: Pathway map
